Path2Models BMID000000141248: Biosynthesis of unsaturated fatty acids
Organism: Methanoregula boonei (strain 6A8)
3 reactions and 2 genes.
The model assigns no subsystems; reactions are grouped by the KEGG pathway of their KEGG reaction, so a group may be only a fragment of its pathway. Arrows are two-way because the pipeline did not curate directions.

1. R07763, EC 1.1.1.100
   H(+) + 3-Oxostearoyl-[acp] + NADPH <-> 3-Hydroxyoctadecanoyl-[acp] + NADP(+)  (intracellular)
   Genes: fabG

2. R07759, EC 1.1.1.-, 1.1.1.211, 1.1.1.330
   H(+) + 3-oxooctadecanoyl-CoA(4-) + NADPH <-> 3-hydroxyoctadecanoyl-CoA(4-) + NADP(+)  (intracellular)
   Genes: fabG

3. Palmitoyl-CoA hydrolase, EC 3.1.2.2, 3.1.2.22
   H2O + palmitoyl-CoA <-> H(+) + palmitate + CoA  (intracellular)
   Genes: MBOO_RS00510

Genes: fabG, MBOO_RS00510